Biosynthesis of nucleotide sugars - Actinomycetospora sp. NBC_00405
KEGG pathway acty01250
Organism: Actinomycetospora sp. NBC_00405 (Prokaryotes > Bacteria > Actinomycetota > Actinomycetospora)
Derived from the reference map by orthology, which does not show that the pathway is active here.
Class: Pathway map

UDP-MurNAc biosynthesis, Fru-6P => UDP-MurNAc (module M00995, complete in this genome):
1) D-Fructose 6-phosphate => D-Glucosamine 6-phosphate. L-Glutamine + D-Fructose 6-phosphate <=> L-Glutamate + D-Glucosamine 6-phosphate (R00768, EC 2.6.1.16). Catalysed by glutamine---fructose-6-phosphate transaminase (isomerizing): glmS (OG774_24860), glmS (OG774_26160).
2) D-Glucosamine 6-phosphate => alpha-D-Glucosamine 1-phosphate. alpha-D-Glucosamine 1-phosphate <=> D-Glucosamine 6-phosphate (R02060, EC 5.4.2.10). Catalysed by phosphoglucosamine mutase: glmM (OG774_24840).
3) alpha-D-Glucosamine 1-phosphate => N-Acetyl-alpha-D-glucosamine 1-phosphate. Acetyl-CoA + alpha-D-Glucosamine 1-phosphate <=> CoA + N-Acetyl-alpha-D-glucosamine 1-phosphate (R05332, EC 2.3.1.157). Catalysed by bifunctional UDP-N-acetylglucosamine pyrophosphorylase / glucosamine-1-phosphate N-acetyltransferase: glmU (OG774_25415).
4) N-Acetyl-alpha-D-glucosamine 1-phosphate => UDP-N-acetyl-alpha-D-glucosamine. UTP + N-Acetyl-alpha-D-glucosamine 1-phosphate <=> Diphosphate + UDP-N-acetyl-alpha-D-glucosamine (R00416, EC 2.7.7.23). Catalysed by bifunctional UDP-N-acetylglucosamine pyrophosphorylase / glucosamine-1-phosphate N-acetyltransferase: glmU.
5) UDP-N-acetyl-alpha-D-glucosamine => UDP-N-acetyl-3-(1-carboxyvinyl)-D-glucosamine. Phosphoenolpyruvate + UDP-N-acetyl-alpha-D-glucosamine <=> UDP-N-acetyl-3-(1-carboxyvinyl)-D-glucosamine + Orthophosphate (R00660, EC 2.5.1.7). Catalysed by UDP-N-acetylglucosamine 1-carboxyvinyltransferase: murA (OG774_11775).
6) UDP-N-acetyl-3-(1-carboxyvinyl)-D-glucosamine => UDP-N-acetylmuramate. UDP-N-acetylmuramate + NAD+ <=> UDP-N-acetyl-3-(1-carboxyvinyl)-D-glucosamine + NADH + H+ (R03191, EC 1.3.1.98). Catalysed by UDP-N-acetylmuramate dehydrogenase: OG774_23680. Alternatively: UDP-N-acetylmuramate + NADP+ <=> UDP-N-acetyl-3-(1-carboxyvinyl)-D-glucosamine + NADPH + H+ (R03192, EC 1.3.1.98). Catalysed by UDP-N-acetylmuramate dehydrogenase: OG774_23680.

dTDP-L-Rha biosynthesis, Glc-1P => dTDP-L-Rha (module M00793, complete in this genome):
1) D-Glucose 1-phosphate => dTDP-glucose. dTTP + D-Glucose 1-phosphate <=> Diphosphate + dTDP-glucose (R02328, EC 2.7.7.24). Catalysed by glucose-1-phosphate thymidylyltransferase: rfbA (OG774_19480), rfbA (OG774_26010).
2) dTDP-glucose => dTDP-4-oxo-6-deoxy-D-glucose. dTDP-glucose <=> dTDP-4-oxo-6-deoxy-D-glucose + H2O (R06513, EC 4.2.1.46). Catalysed by dTDP-glucose 4,6-dehydratase: rfbB (OG774_19485), rfbB (OG774_26015).
3) dTDP-4-oxo-6-deoxy-D-glucose <=> dTDP-4-dehydro-beta-L-rhamnose (R06514, EC 5.1.3.13). Catalysed by dTDP-4-dehydrorhamnose 3,5-epimerase: OG774_25495.
4) dTDP-4-dehydro-beta-L-rhamnose => dTDP-L-rhamnose. dTDP-L-rhamnose + NADP+ <=> dTDP-4-dehydro-beta-L-rhamnose + NADPH + H+ (R02777, EC 1.1.1.133). Catalysed by dTDP-4-dehydrorhamnose reductase: rfbD (OG774_12840).

GDP-Man biosynthesis, Fru-6P => GDP-Man (module M01000, complete in this genome):
1) D-Fructose 6-phosphate <=> D-Mannose 6-phosphate. D-Mannose 6-phosphate <=> D-Fructose 6-phosphate (R00772, EC 5.3.1.8). Catalysed by mannose-6-phosphate isomerase: manA (OG774_12740).
2) D-Mannose 6-phosphate <=> D-Mannose 1-phosphate (R01818, EC 5.4.2.8). Catalysed by phosphomannomutase: OG774_12755.
3) D-Mannose 1-phosphate => GDP-mannose. GTP + D-Mannose 1-phosphate <=> Diphosphate + GDP-mannose (R00885, EC 2.7.7.13). Catalysed by mannose-1-phosphate guanylyltransferase: OG774_12810.

UDP-Gal biosynthesis, Gal => UDP-Gal (module M00554, complete in this genome):
1) alpha-D-Galactose => alpha-D-Galactose 1-phosphate. ATP + alpha-D-Galactose <=> ADP + alpha-D-Galactose 1-phosphate (R01092, EC 2.7.1.6). Catalysed by galactokinase: galK (OG774_02400).
2) alpha-D-Galactose 1-phosphate => UDP-alpha-D-galactose. UDP-glucose + alpha-D-Galactose 1-phosphate <=> D-Glucose 1-phosphate + UDP-alpha-D-galactose (R00955, EC 2.7.7.12). Catalysed by UDPglucose--hexose-1-phosphate uridylyltransferase: galT (OG774_02395).

UDP-Galf biosynthesis, UDP-Glc => UDP-Galf (module M01004, complete in this genome):
1) UDP-glucose <=> UDP-alpha-D-galactose (R00291, EC 5.1.3.2). Catalysed by UDP-glucose 4-epimerase: OG774_02745, galE (OG774_09705), OG774_15905, OG774_23875, galE (OG774_25580).
2) UDP-alpha-D-galactose <=> UDP-alpha-D-galactofuranose (R00505, EC 5.4.99.9). Catalysed by UDP-galactopyranose mutase: glf (OG774_19355).

ADP-LDmanHep biosynthesis, sedoheptulose-7P => ADP-LDmanHep (module M00064, partly present):
1) Sedoheptulose 7-phosphate <=> D-glycero-beta-D-manno-Heptose 7-phosphate (R05645, EC 5.3.1.28). Catalysed by D-sedoheptulose 7-phosphate isomerase: OG774_06120, OG774_06125, OG774_29605.
2) D-glycero-beta-D-manno-Heptose 7-phosphate => D-glycero-beta-D-manno-Heptose 1,7-bisphosphate. ATP + D-glycero-beta-D-manno-Heptose 7-phosphate <=> ADP + D-glycero-beta-D-manno-Heptose 1,7-bisphosphate (R05646, EC 2.7.1.167). Catalysed by D-beta-D-heptose 7-phosphate kinase / D-beta-D-heptose 1-phosphate adenosyltransferase: OG774_29610, rfaE2 (OG774_29625).
3) D-glycero-beta-D-manno-Heptose 1,7-bisphosphate => D-glycero-beta-D-manno-Heptose 1-phosphate. D-glycero-beta-D-manno-Heptose 1,7-bisphosphate + H2O <=> D-glycero-beta-D-manno-Heptose 1-phosphate + Orthophosphate (R05647, EC 3.1.3.82). Catalysed by D-glycero-D-manno-heptose 1,7-bisphosphate phosphatase: OG774_01260, OG774_29585.
4) D-glycero-beta-D-manno-Heptose 1-phosphate => ADP-D-glycero-beta-D-manno-heptose. ATP + D-glycero-beta-D-manno-Heptose 1-phosphate <=> Diphosphate + ADP-D-glycero-beta-D-manno-heptose (R05644, EC 2.7.7.70). Catalysed by D-beta-D-heptose 7-phosphate kinase / D-beta-D-heptose 1-phosphate adenosyltransferase: OG774_29610, rfaE2.
5) ADP-D-glycero-beta-D-manno-heptose => ADP-L-glycero-beta-D-manno-heptose. Reaction R05176. No gene is listed for this step.

UDP-Glc biosynthesis, Glc => UDP-Glc (module M00549, partly present):
1) alpha-D-Glucose => alpha-D-Glucose 6-phosphate. ATP + alpha-D-Glucose <=> ADP + alpha-D-Glucose 6-phosphate (R01786, EC 2.7.1.2). Catalysed by glucokinase: OG774_03070, OG774_08685.
2) alpha-D-Glucose 6-phosphate => D-Glucose 1-phosphate. Reaction R00959. No gene is listed for this step.
3) D-Glucose 1-phosphate => UDP-glucose. UTP + D-Glucose 1-phosphate <=> Diphosphate + UDP-glucose (R00289, EC 2.7.7.9). Catalysed by UTP--glucose-1-phosphate uridylyltransferase: OG774_13110.

GDP-DDmanHep biosynthesis, sedoheptulose-7P => GDP-DDmanHep (module M01028, partly present):
1) Sedoheptulose 7-phosphate <=> D-glycero-alpha-D-manno-Heptose 7-phosphate (R09769, EC 5.3.1.28). Catalysed by D-sedoheptulose 7-phosphate isomerase: OG774_06120, OG774_06125, OG774_29605.
2) D-glycero-alpha-D-manno-Heptose 7-phosphate => D-glycero-alpha-D-manno-Heptose 1,7-bisphosphate. Reaction R09770. No gene is listed for this step.
3) D-glycero-alpha-D-manno-Heptose 1,7-bisphosphate => D-glycero-alpha-D-manno-Heptose 1-phosphate. D-glycero-alpha-D-manno-Heptose 1,7-bisphosphate + H2O <=> D-glycero-alpha-D-manno-Heptose 1-phosphate + Orthophosphate (R09771, EC 3.1.3.83). Catalysed by D-glycero-D-manno-heptose 1,7-bisphosphate phosphatase: OG774_01260, OG774_29585.
4) D-glycero-alpha-D-manno-Heptose 1-phosphate => GDP-D-glycero-alpha-D-manno-heptose. Reaction R09772. No gene is listed for this step.

Further reactions:
* D-Glucose 1-phosphate => CDP-glucose. CTP + D-Glucose 1-phosphate <=> Diphosphate + CDP-glucose (R00956, EC 2.7.7.33). Catalysed by glucose-1-phosphate cytidylyltransferase: OG774_25480.
* UDP-glucose => UDP-glucuronate. UDP-glucose + H2O + 2 NAD+ <=> UDP-glucuronate + 2 NADH + 2 H+ (R00286, EC 1.1.1.22). Catalysed by UDPglucose 6-dehydrogenase: OG774_25675.
* GDP-4-dehydro-6-deoxy-D-mannose => GDP-L-fucose. GDP-L-fucose + NADP+ <=> GDP-4-dehydro-6-deoxy-D-mannose + NADPH + H+ (R05692, EC 1.1.1.271). Catalysed by GDP-L-fucose synthase: OG774_25950.
* GDP-mannose => GDP-D-mannuronate. GDP-mannose + H2O + 2 NAD+ <=> GDP-D-mannuronate + 2 NADH + 2 H+ (R00880, EC 1.1.1.132). Catalysed by GDP-mannose 6-dehydrogenase: OG774_25565.
* dTDP-6-deoxy-beta-L-talose <=> dTDP-L-rhamnose (R10279, EC 5.1.3.25). Catalysed by dTDP-L-rhamnose 4-epimerase: OG774_13140.
* alpha-D-Glucose 6-phosphate <=> D-Fructose 6-phosphate (R13199, EC 5.3.1.9). Catalysed by glucose-6-phosphate isomerase: OG774_05675.
* UDP-L-arabinose <=> UDP-L-arabinofuranose (R09009, EC 5.4.99.9). Catalysed by UDP-galactopyranose mutase: glf.
* D-Fructose => D-Fructose 6-phosphate. ATP + D-Fructose <=> ADP + D-Fructose 6-phosphate (R00760, EC 2.7.1.4). Catalysed by fructokinase: OG774_14925.

Modules complete in this genome:
* UDP-Gal biosynthesis, Gal => UDP-Gal (M00554)
* dTDP-L-Rha biosynthesis, Glc-1P => dTDP-L-Rha (M00793)
* UDP-GlcNAc biosynthesis, prokaryotes, Fru-6P => UDP-GlcNAc (M00909)
* UDP-MurNAc biosynthesis, Fru-6P => UDP-MurNAc (M00995)
* UDP-Galf biosynthesis, UDP-Glc => UDP-Galf (M01004)
* GDP-Man biosynthesis, Fru-6P => GDP-Man (M01000)
